Tyrosine Tryptophan and Phenylalanine Metabolism in Salmonella enterica
Subsystem of all_models_refined (auz107/DS_Lab), a genome-scale metabolic model of Salmonella enterica. It holds 21 reactions and 25 genes.

- H2O + Phosphoenolpyruvate + D-Erythrose-4-phosphate → Phosphate + 2-Dehydro-3-deoxy-D-arabino-heptonate-7-phosphate in the cytosol. 3 deoxy D arabino heptulosonate 7 phosphate synthetase (EC 2.5.1.54), encoded by STM2670 or STM0760 or STM1347.
- 2-Dehydro-3-deoxy-D-arabino-heptonate-7-phosphate → Phosphate + 3-Dehydroquinate in the cytosol. 3 dehydroquinate synthase (EC 4.2.3.4), encoded by STM3486.
- 3-Dehydroquinate → H2O + 3-Dehydroshikimate in the cytosol. 3 dehydroquinate dehydratase irreversible (EC 4.2.1.10), encoded by STM1358.
- H + Nicotinamide-adenine-dinucleotide-phosphate--reduced + 3-Dehydroshikimate ⇌ Nicotinamide-adenine-dinucleotide-phosphate + Shikimate in the cytosol. shikimate dehydrogenase (EC 1.1.1.25, 1.1.1.282), encoded by STM1359 or STM3401 or STM3859.
- ATP + Shikimate → ADP + H + Shikimate-5-phosphate in the cytosol. shikimate kinase (EC 2.7.1.71), encoded by STM3487 or STM0388.
- Phosphoenolpyruvate + Shikimate-5-phosphate ⇌ Phosphate + 5-O-1-Carboxyvinyl-3-phosphoshikimate in the cytosol. 3 phosphoshikimate 1 carboxyvinyltransferase (EC 2.5.1.19), encoded by STM0978.
- 5-O-1-Carboxyvinyl-3-phosphoshikimate → Phosphate + chorismate in the cytosol. chorismate synthase (EC 4.2.3.5), encoded by STM2384.
- L-Glutamine + chorismate → H + L-Glutamate + Pyruvate + Anthranilate in the cytosol. anthranilate synthase (EC 4.1.3.27), encoded by STM1724 and STM1723.
- 5-Phospho-alpha-D-ribose-1-diphosphate + Anthranilate → Diphosphate + N-5-Phospho-D-ribosyl-anthranilate in the cytosol. anthranilate phosphoribosyltransferase (EC 2.4.2.18), encoded by STM1724.
- N-5-Phospho-D-ribosyl-anthranilate → 1-2-Carboxyphenylamino-1-deoxy-D-ribulose-5-phosphate in the cytosol. phosphoribosylanthranilate isomerase irreversible (EC 5.3.1.24), encoded by STM1725.
- H + 1-2-Carboxyphenylamino-1-deoxy-D-ribulose-5-phosphate → H2O + CO2 + C--3-Indolyl-glycerol-3-phosphate in the cytosol. indole 3 glycerol phosphate synthase (EC 4.1.1.48), encoded by STM1725.
- L-Serine + C--3-Indolyl-glycerol-3-phosphate → H2O + Glyceraldehyde-3-phosphate + L-Tryptophan in the cytosol. tryptophan synthase indoleglycerol phosphate (EC 4.2.1.20), encoded by STM1727 and STM1726.
- C--3-Indolyl-glycerol-3-phosphate → Glyceraldehyde-3-phosphate + Indole in the cytosol. tryptophan synthase indoleglycerol phosphate (EC 4.1.2.8, 4.2.1.20), encoded by STM1727 and STM1726.
- L-Serine + Indole → H2O + L-Tryptophan in the cytosol. tryptophan synthase indole (EC 4.2.1.122, 4.2.1.20), encoded by STM1727 and STM1726.
- Acetyl-CoA + Anthranilate → Coenzyme-A + N-Acetylanthranilate in the cytosol. acetyl CoAanthranilate acetyltransferase, encoded by STM1582.
- 2-Oxoglutarate + L-Phenylalanine ⇌ L-Glutamate + Phenylpyruvate in the cytosol. phenylalanine transaminase (EC 2.6.1.1, 2.6.1.5, 2.6.1.57), encoded by STM3903 or STM0998 or STM4248.
- 2-Oxoglutarate + L-Tyrosine ⇌ L-Glutamate + 3-4-Hydroxyphenyl-pyruvate in the cytosol. tyrosine transaminase (EC 2.6.1.1, 2.6.1.5, 2.6.1.57), encoded by STM4248 or STM0998.
- chorismate → Prephenate in the cytosol. chorismate mutase (EC 5.4.99.5), encoded by STM2667 or STM2669 or STM1269.
- Nicotinamide-adenine-dinucleotide + Prephenate → Nicotinamide-adenine-dinucleotide--reduced + CO2 + 3-4-Hydroxyphenyl-pyruvate in the cytosol. prephenate dehydrogenase (EC 1.3.1.12), encoded by STM2669.
- H + Prephenate → H2O + CO2 + Phenylpyruvate in the cytosol. prephenate dehydratase (EC 4.2.1.51, 4.2.1.91), encoded by STM2667.
- H2O + Phosphotyrosine → Phosphate + L-Tyrosine in the periplasm. phospho L tyrosine phosphatase periplasmic, encoded by STM4249.

Genes: STM1724, STM1723, STM2384, STM2670, STM0760, STM1347, STM3486, STM1358, STM1725, STM3903, STM0998, STM4248, STM2669, STM2667, STM0978, STM1359, STM3401, STM3859, STM3487, STM0388, STM1727, STM1726, STM4249, STM1582, STM1269